One subsystem of SRR9219816.asm1 (Gibbons-Lab/2021_microbiome_course_data), a genome-scale metabolic model of an organism or community that the file does not name: 3 reactions and 6 genes.
The model file names no subsystems; reactions are grouped by the subsystem or pathway that their identifiers have in BiGG, VMH, KEGG or MetaCyc, so a group may be only a fragment of its pathway.

1. Alcohol dehydrogenase  glycerol  NADP, EC 1.1.1.2, 1.1.1.21, 1.1.1.372, 1.1.1.72
   D-Glyceraldehyde + H+ + NADPH <-> Glycerol + NADP+  (cytosol)
   Genes: k141_15_92 or k141_18_13 or k141_35_53 or k141_42_62
   Rhea 23592, 23593; KEGG R01041; MetaNetX MNXR95711

2. Dihydroxyacetone kinase, EC 2.7.1.29
   ATP + Dihydroxyacetone -> ADP + Dihydroxyacetone phosphate + H+  (cytosol)
   Genes: k141_28_42
   Rhea 15773, 15774; KEGG R01011; MetaNetX MNXR97361

3. D-Glyceraldehyde dehydrogenase, EC 1.2.1.3
   D-Glyceraldehyde + H2O + NAD+ -> (R)-Glycerate + 2 H+ + NADH  (cytosol)
   Genes: k141_0_19
   Rhea 30783, 30784; KEGG R01752; MetaNetX MNXR100310

Subsystem: Glycerolipid metabolism